One subsystem of AGORA2 Escherichia coli 99 0839, a genome-scale metabolic model of Escherichia coli 99 0839, version 2.01: 4 reactions and 7 genes.

1. Diphosphomevalonate Decarboxylase, Cytosol
   (R)-5-Diphosphomevalonate + ATP => ADP + Carbon dioxide + Isopentenyl diphosphate + hydrogenphosphate  (cytosol)
   Genes: WP_000137640.1

2. Isopentenyl-Diphosphate D-Isomerase, EC 5.3.3.2
   Isopentenyl diphosphate <=> Dimethylallyl diphosphate  (cytosol)
   Genes: WP_001192814.1 or BC42_RS07335

3. (2E,6E)-farnesyl-diphosphate diphosphate-lyase(alpha-farnesene-forming)
   Farnesyl diphosphate <=> alpha-Farnesene + Diphosphate  (cytosol)
   Genes: BC42_RS09815 or WP_001297933.1

4. Mevalonate Kinase (ATP) Cytosol
   ATP + (R)-mevalonate => (R)-5-phosphonatomevalonate(3-) + ADP + proton  (cytosol)
   Genes: BC42_RS23040 or WP_001219315.1

Genes: WP_000137640.1, BC42_RS09815, WP_001297933.1, WP_001192814.1, BC42_RS07335, BC42_RS23040, WP_001219315.1

Subsystem: Squalene and cholesterol synthesis